Strigol biosynthesis,MetaCyc:5-deoxystrigol biosynthesis in Arabidopsis thaliana
Subsystem of pcm.v1 (emilpaulitz/PCM), a genome-scale metabolic model of Arabidopsis thaliana. It holds 3 reactions and 3 genes.

- beta-Carotene <-> 9-cis-beta-Carotene in the chloroplast. beta-carotene 9-cis-all-trans isomerase, encoded by D27 [AT1G03055].
- O2, oxygen + 9-cis-beta-Carotene <-> 9-cis-10'-Apo-beta-carotenal + beta-Ionone in the chloroplast. 9-cis-beta-carotene:O2 oxidoreductase (9',10'-cleaving), encoded by CCD7 [AT2G44990].
- 2 O2, oxygen + 9-cis-10'-Apo-beta-carotenal <-> Carlactone + (2E,4E,6E)-7-Hydroxy-4-methylhepta-2,4,6-trienal in the chloroplast. 9-cis-10'-apo-beta-carotenal:O2 oxidoreductase (14,15-cleaving, carlactone-forming), encoded by CCD8 [AT4G32810].

Genes: D27, CCD7, CCD8